AGORA2 Campylobacter coli H9: Beta-alanine metabolism
Organism: Campylobacter coli H9
8 reactions and 13 genes.

reaction | equation | compartment | EC | gene rule | PMID
22IDPOR: 2,2-iminodipropanoate:NAD+ oxidoreductase (L-alanine-forming) | Alanopine + H2O + NAD+ <=> L-alanine + H+ + NADH + Pyruvate | cytosol | - | WP_002777362.1 | -
23DAPAL: 2,3-diaminopropanoate ammonia-lyase | 2,3-diaminopropionate + H2O <=> 2 Ammonium + Pyruvate | cytosol | - | WP_002780366.1 | -
ABUTD: Aminobutyraldehyde Dehydrogenase | 4-Aminobutanal + H2O + NAD+ => 4-Aminobutanoate + 2 H+ + NADH | cytosol | 1.2.1.-, 1.2.1.19, 1.2.1.3 | aldA or (FOC43_RS02545 or CCO94_RS03900) or CCO94_RS01235 | -
ABUTR: 4-Aminobutyraldehyde:nad[c]+ oxidoreductase | 4-Aminobutanal + H2O + NADP+ <=> 4-Aminobutanoate + 2 H+ + NADPH | cytosol | 1.2.1.3 | aldA | -
AMAMTi: 3-Aminopropanoate:2-oxoglutarate aminotransferase, irreversible | L-glutamate + 3-oxopropanoate => 2-Oxoglutarate + beta-alanine | cytosol | 2.6.1.19, 2.6.1.55 | WP_002844816.1 | -
ASP1DC: Aspartate 1-Decarboxylase | L-aspartate + H+ => beta-alanine + CO2 | cytosol | 4.1.1.11, 4.1.1.15 | (panD or CCO94_RS07610) or (speA or CCO94_RS00150) | -
BACOAAL: beta-Alanyl-CoA cmmonia-lyase | beta-Alanyl-CoA <=> H+ + Ammonium + acryloyl-CoA(4-) | cytosol | - | CCO94_RS05160 or argH | -
BAMPPALDOX: Beta-Aminopropion Aldehyde:NAD+ Oxidoreductase | beta-Aminopropion aldehyde + H2O + NAD+ => beta-alanine + 2 H+ + NADH | cytosol | - | aldA or CCO94_RS01235 | -